One subsystem of Escherichia coli 042 (maitevs/proyecto_redes), a genome-scale metabolic model of Escherichia coli 042: 4 reactions and 7 genes.
The model file names no subsystems; reactions are grouped by the subsystem or pathway that their identifiers have in BiGG, VMH, KEGG or MetaCyc, so a group may be only a fragment of its pathway.

- Benzamide + H2O → Benzoate + Ammonium in the cytosol. Acylamide aminohydrolase, encoded by EC042_RS01280.
- H2O + 4-nitrophenyl phosphate(2-) → H+ + phosphate + 4-nitrophenolate in the cytosol. 4-Nitrophenyl phosphate phosphohydrolase, encoded by WP_000814390.1 or EC042_RS02180 or WP_000114257.1.
- 4-hydroxybenzoate + H+ ⇌ CO2 + Phenol in the cytosol. 4 hydroxybenzoate carboxy lyase phenol forming, encoded by EC042_RS24750 or WP_000934917.1.
- Anthranilate + ATP-energy ⇌ N-Adenylylanthranilate + Diphosphate in the cytosol. ATP:anthranilate N-adenylyltransferase, encoded by EC042_RS00880.

Genes: EC042_RS01280, WP_000814390.1, EC042_RS02180, WP_000114257.1, EC042_RS24750, WP_000934917.1, EC042_RS00880

Subsystem: Aminobenzoate degradation